KBase model GCF_000230275.1: Citrate cycle (TCA cycle)
Organism: Acidaminococcus intestini RyC-MR95
5 reactions and 3 genes.
The model file names no subsystems; reactions are grouped by the subsystem or pathway that their identifiers have in BiGG, VMH, KEGG or MetaCyc, so a group may be only a fragment of its pathway.

- L-Malate ⇌ H2O + Fumarate in the cytosol. (S)-malate hydro-lyase (fumarate-forming) (EC 4.2.1.2), encoded by ACIN_RS11685.
- NADP + Isocitrate ⇌ NADPH + H+ + Oxalosuccinate in the cytosol. Isocitrate:NADP+ oxidoreductase (decarboxylating) (EC 1.1.1.42), encoded by ACIN_RS10090.
- H+ + Oxalosuccinate → CO2 + 2-Oxoglutarate in the cytosol. oxalosuccinate carboxy-lyase (2-oxoglutarate-forming) (EC 1.1.1.42, 4.1.1.-), encoded by ACIN_RS10090.
- Isocitrate ⇌ H2O + cis-Aconitate in the cytosol. isocitrate hydro-lyase (cis-aconitate-forming) (EC 4.2.1.3), encoded by ACIN_RS02835.
- Citrate ⇌ H2O + cis-Aconitate in the cytosol. citrate hydro-lyase (cis-aconitate-forming) (EC 4.2.1.3, 4.2.1.4), encoded by ACIN_RS02835.